Cardiolipin Biosynthesis CL(18:0/18:0/18:1(11Z)/20:4(8Z,11Z,14Z,17Z)) (SMP0099070, PW100093)

Organism: Drosophila melanogaster
Category: Metabolic

Description:
Cardiolipin (CL) is an important component of the inner mitochondrial membrane where it constitutes about 20% of the total lipid composition. It is essential for the optimal function of numerous enzymes that are involved in mitochondrial energy metabolism (Wikipedia). Cardiolipin biosynthesis occurs mainly in the mitochondria, but there also exists an alternative synthesis route for CDP-diacylglycerol that takes place in the endoplasmic reticulum. This second route may supplement this pathway. All membrane-localized enzymes are coloured dark green in the image. First, dihydroxyacetone phosphate (or glycerone phosphate) from glycolysis is used by the cytosolic enzyme glycerol-3-phosphate dehydrogenase [NAD(+)] to synthesize sn-glycerol 3-phosphate. Second, the mitochondrial outer membrane enzyme glycerol-3-phosphate acyltransferase esterifies an acyl-group to the sn-1 position of sn-glycerol 3-phosphate to form 1-acyl-sn-glycerol 3-phosphate (lysophosphatidic acid or LPA). Third, the enzyme 1-acyl-sn-glycerol-3-phosphate acyltransferase converts LPA into phosphatidic acid (PA or 1,2-diacyl-sn-glycerol 3-phosphate) by esterifying an acyl-group to the sn-2 position of the glycerol backbone. PA is then transferred to the inner mitochondrial membrane to continue cardiolipin synthesis. Fourth, magnesium-dependent phosphatidate cytidylyltransferase catalyzes the conversion of PA into CDP-diacylglycerol. Fifth, CDP-diacylglycerol--glycerol-3-phosphate 3-phosphatidyltransferase synthesizes phosphatidylglycerophosphate (PGP). Sixth, phosphatidylglycerophosphatase and protein-tyrosine phosphatase dephosphorylates PGP to form phosphatidylglycerol (PG). Last, cardiolipin synthase catalyzes the synthesis of cardiolipin by transferring a phosphatidyl group from a second CDP-diacylglycerol to PG. It requires a divalent metal cation cofactor.

Proteins:
Phosphatidate cytidylyltransferase (CdsA-RA, B6IDT4); BcDNA.GH07066 (mino, Q9Y137); 1-acyl-sn-glycerol-3-phosphate acyltransferase (Agpat1, Q9VYJ4); Glycerol-3-phosphate dehydrogenase [NAD(+)], cytoplasmic (Gpdh, Q9VML0); CDP-diacylglycerol--glycerol-3-phosphate 3-phosphatidyltransferase (PL D, Q9VE36); Phosphatidylglycerophosphatase and protein-tyrosine phosphatase 1 (PTPMT1, Q9VCI6); Probable cardiolipin synthase (CMP-forming) (CLS, Q9VBN4)

Metabolites:
CDP-DG(18:0/18:0); CDP-DG(18:1(11Z)/20:4(8Z,11Z,14Z,17Z)); CL(18:0/18:0/18:1(11Z)/20:4(8Z,11Z,14Z,17Z)); Coenzyme A; Cytidine monophosphate; Cytidine triphosphate; Dihydroxyacetone phosphate; Glycerol 3-phosphate; Hydrogen Ion; LPA(18:0/0:0); NAD; NADH; PA(18:0/18:0); PG(18:0/18:0); PGP(18:0/18:0); Phosphate; Pyrophosphate; Stearoyl-CoA; Water

Reactions and transport:
1. NADH + Dihydroxyacetone phosphate + Hydrogen Ion => NAD + Glycerol 3-phosphate; catalyst: Glycerol-3-phosphate dehydrogenase [NAD(+)], cytoplasmic (Gpdh)
2. Stearoyl-CoA + Glycerol 3-phosphate => Coenzyme A + LPA(18:0/0:0); catalyst: BcDNA.GH07066 (mino)
3. Stearoyl-CoA + LPA(18:0/0:0) => Coenzyme A + PA(18:0/18:0); catalyst: 1-acyl-sn-glycerol-3-phosphate acyltransferase (Agpat1)
4. Transport: PA(18:0/18:0) [Mitochondrial Outer Membrane] => PA(18:0/18:0) [Mitochondrial Inner Membrane]
5. Cytidine triphosphate + PA(18:0/18:0) => Pyrophosphate + CDP-DG(18:0/18:0); catalyst: Phosphatidate cytidylyltransferase (CdsA-RA); EC 2.7.7.41
6. CDP-DG(18:0/18:0) + Glycerol 3-phosphate => Cytidine monophosphate + PGP(18:0/18:0); catalyst: CDP-diacylglycerol--glycerol-3-phosphate 3-phosphatidyltransferase (PL D); EC 2.7.8.5
7. Water + PGP(18:0/18:0) => PG(18:0/18:0) + Phosphate; catalyst: Phosphatidylglycerophosphatase and protein-tyrosine phosphatase 1 (PTPMT1)
8. PG(18:0/18:0) + CDP-DG(18:1(11Z)/20:4(8Z,11Z,14Z,17Z)) => Cytidine monophosphate + CL(18:0/18:0/18:1(11Z)/20:4(8Z,11Z,14Z,17Z)); catalyst: Probable cardiolipin synthase (CMP-forming) (CLS)

Linked pathways:
Glycolysis via Dihydroxyacetone phosphate